One subsystem of AGORA2 Escherichia coli P0304777 10, a genome-scale metabolic model of Escherichia coli P0304777 10, version 2.01: 1145 reactions (part 2 of 6).

reaction | equation | compartment | EC | gene rule | PMID
Release of B12 by SIMPle Diffusion, periplasmatic | Adenosylcobalamin [cytosol] -> Adenosylcobalamin [periplasm] | several | - | - | -
2-Oxoglutarate diffusion extracellular to periplasm | 2-Oxoglutarate [extracellular space] <-> 2-Oxoglutarate [periplasm] | several | - | - | -
2-oxoglutarate reversible transport via symport, periplasmatic | 2-Oxoglutarate [periplasm] + H+ [periplasm] <-> 2-Oxoglutarate [cytosol] + H+ [cytosol] | several | - | - | -
L-alanyl-L-aspartate diffusion extracellular to periplasm | L-alanyl-L-aspartate [extracellular space] <-> L-alanyl-L-aspartate [periplasm] | several | - | - | -
L-alanyl-L-aspartate transport via ABC system, periplasmatic | L-alanyl-L-aspartate [periplasm] + ATP [cytosol] + H2O [cytosol] -> ADP [cytosol] + L-alanyl-L-aspartate [cytosol] + H+ [cytosol] + phosphate [cytosol] | several | - | - | -
L-alanyl-L-glutamine diffusion extracellular to periplasm | L-alanyl-L-glutamine [extracellular space] <-> L-alanyl-L-glutamine [periplasm] | several | - | - | -
L-alanyl-L-glutamine transport via ABC system, periplasmatic | L-alanyl-L-glutamine [periplasm] + ATP [cytosol] + H2O [cytosol] -> ADP [cytosol] + L-alanyl-L-glutamine [cytosol] + H+ [cytosol] + phosphate [cytosol] | several | - | - | -
L-alanyl-L-glutamate diffusion extracellular to periplasm | L-alanyl-L-glutamate [extracellular space] <-> L-alanyl-L-glutamate [periplasm] | several | - | - | -
L-alanyl-L-glutamate transport via ABC system, periplasmatic | L-alanyl-L-glutamate [periplasm] + ATP [cytosol] + H2O [cytosol] -> ADP [cytosol] + L-alanyl-L-glutamate [cytosol] + H+ [cytosol] + phosphate [cytosol] | several | - | - | -
L-alanylglycine diffusion extracellular to periplasm | L-alanylglycine [extracellular space] <-> L-alanylglycine [periplasm] | several | - | - | -
L-alanylglycine transport via ABC system, periplasmatic | L-alanylglycine [periplasm] + ATP [cytosol] + H2O [cytosol] -> ADP [cytosol] + L-alanylglycine [cytosol] + H+ [cytosol] + phosphate [cytosol] | several | - | - | -
L-alanyl-L-histidine diffusion extracellular to periplasm | L-alanyl-L-histidine [extracellular space] <-> L-alanyl-L-histidine [periplasm] | several | - | - | -
L-alanyl-L-histidine transport via ABC system, periplasmatic | L-alanyl-L-histidine [periplasm] + ATP [cytosol] + H2O [cytosol] -> ADP [cytosol] + L-alanyl-L-histidine [cytosol] + H+ [cytosol] + phosphate [cytosol] | several | - | - | -
L-alanyl-L-leucine diffusion extracellular to periplasm | L-alanyl-L-leucine [extracellular space] <-> L-alanyl-L-leucine [periplasm] | several | - | - | -
L-alanyl-L-leucine transport via ABC system, periplasmatic | L-alanyl-L-leucine [periplasm] + ATP [cytosol] + H2O [cytosol] -> ADP [cytosol] + L-alanyl-L-leucine [cytosol] + H+ [cytosol] + phosphate [cytosol] | several | - | - | -
L-alanyl-L-threonine diffusion extracellular to periplasm | L-alanyl-L-threonine [extracellular space] <-> L-alanyl-L-threonine [periplasm] | several | - | - | -
L-alanyl-L-threonine transport via ABC system, periplasmatic | L-alanyl-L-threonine [periplasm] + ATP [cytosol] + H2O [cytosol] -> ADP [cytosol] + L-alanyl-L-threonine [cytosol] + H+ [cytosol] + phosphate [cytosol] | several | - | - | -
D-alanine diffusion extracellular to periplasm | D-alanine [extracellular space] <-> D-alanine [periplasm] | several | - | - | -
D-Alanine Transport via Proton Symport, periplasmatic | D-alanine [periplasm] + H+ [periplasm] <-> D-alanine [cytosol] + H+ [cytosol] | several | - | - | -
L-alanine diffusion extracellular to periplasm | L-alanine [extracellular space] <-> L-alanine [periplasm] | several | - | - | -
Transport of Alanine via Pat4, periplasmatic | L-alanine [periplasm] <-> L-alanine [cytosol] | several | - | - | -
L-alanine transport in via proton symport, periplasmatic | L-alanine [periplasm] + H+ [periplasm] -> L-alanine [cytosol] + H+ [cytosol] | several | - | - | -
Allantoin diffusion extracellular to periplasm | Allantoin [extracellular space] <-> Allantoin [periplasm] | several | - | - | -
Allatoin transport in via proton symport, periplasmatic | Allantoin [periplasm] + H+ [periplasm] <-> Allantoin [cytosol] + H+ [cytosol] | several | - | - | -
4-Hydroxyalprazolam Glucuronide diffusion extracellular to periplasm | 4-Hydroxyalprazolam Glucuronide [extracellular space] <-> 4-Hydroxyalprazolam Glucuronide [periplasm] | several | - | - | -
Glucuronate transport in via proton symport 4-Hydroxyalprazolam Glucuronide, periplasmatic | 4-Hydroxyalprazolam Glucuronide [periplasm] + H+ [periplasm] -> 4-Hydroxyalprazolam Glucuronide [cytosol] + H+ [cytosol] | several | - | - | -
beta-glucuronidase reaction product export 4-Hydroxyalprazolam, periplasmatic | 4-Hydroxyalprazolam [cytosol] -> 4-Hydroxyalprazolam [periplasm] | several | - | - | -
4-Hydroxyalprazolam diffusion extracellular to periplasm | 4-Hydroxyalprazolam [extracellular space] <-> 4-Hydroxyalprazolam [periplasm] | several | - | - | -
Alpha-Hydroxyalprazolam Glucuronide diffusion extracellular to periplasm | Alpha-Hydroxyalprazolam Glucuronide [extracellular space] <-> Alpha-Hydroxyalprazolam Glucuronide [periplasm] | several | - | - | -
Glucuronate transport in via proton symport Alpha-Hydroxyalprazolam Glucuronide, periplasmatic | Alpha-Hydroxyalprazolam Glucuronide [periplasm] + H+ [periplasm] -> Alpha-Hydroxyalprazolam Glucuronide [cytosol] + H+ [cytosol] | several | - | - | -
beta-glucuronidase reaction product export Alpha-Hydroxyalprazolam, periplasmatic | Alpha-Hydroxyalprazolam [cytosol] -> Alpha-Hydroxyalprazolam [periplasm] | several | - | - | -
Alpha-Hydroxyalprazolam diffusion extracellular to periplasm | Alpha-Hydroxyalprazolam [extracellular space] <-> Alpha-Hydroxyalprazolam [periplasm] | several | - | - | -
Desmethylalfentanil Glucuronide (AM14 Glucuronide) diffusion extracellular to periplasm | Desmethylalfentanil Glucuronide (AM14 Glucuronide) [extracellular space] <-> Desmethylalfentanil Glucuronide (AM14 Glucuronide) [periplasm] | several | - | - | -
Glucuronate transport in via proton symport Desmethylalfentanil Glucuronide (AM14 Glucuronide), periplasmatic | Desmethylalfentanil Glucuronide (AM14 Glucuronide) [periplasm] + H+ [periplasm] -> Desmethylalfentanil Glucuronide (AM14 Glucuronide) [cytosol] + H+ [cytosol] | several | - | - | -
beta-glucuronidase reaction product export Desmethylalfentanil (AM14), periplasmatic | Desmethylalfentanil (AM14) [cytosol] -> Desmethylalfentanil (AM14) [periplasm] | several | - | - | -
Desmethylalfentanil (AM14) diffusion extracellular to periplasm | Desmethylalfentanil (AM14) [extracellular space] <-> Desmethylalfentanil (AM14) [periplasm] | several | - | - | -
beta-glucuronidase reaction product export AM1c (cyclosporine), periplasmatic | AM1c (cyclosporine) [cytosol] -> AM1c (cyclosporine) [periplasm] | several | - | - | -
AM1c (cyclosporine) diffusion extracellular to periplasm | AM1c (cyclosporine) [extracellular space] <-> AM1c (cyclosporine) [periplasm] | several | - | - | -
AM1c-glucuronide (cyclosporine) diffusion extracellular to periplasm | AM1c-glucuronide (cyclosporine) [extracellular space] <-> AM1c-glucuronide (cyclosporine) [periplasm] | several | - | - | -
Glucuronate transport in via proton symport AM1c-glucuronide (cyclosporine), periplasmatic | AM1c-glucuronide (cyclosporine) [periplasm] + H+ [periplasm] -> AM1c-glucuronide (cyclosporine) [cytosol] + H+ [cytosol] | several | - | - | -
N-(4-Hydroxyphenyl)Propanamide Glucuronide (AM5 Glucuronide) diffusion extracellular to periplasm | N-(4-Hydroxyphenyl)Propanamide Glucuronide (AM5 Glucuronide) [extracellular space] <-> N-(4-Hydroxyphenyl)Propanamide Glucuronide (AM5 Glucuronide) [periplasm] | several | - | - | -
Glucuronate transport in via proton symport N-(4-Hydroxyphenyl)Propanamide Glucuronide (AM5 Glucuronide), periplasmatic | N-(4-Hydroxyphenyl)Propanamide Glucuronide (AM5 Glucuronide) [periplasm] + H+ [periplasm] -> N-(4-Hydroxyphenyl)Propanamide Glucuronide (AM5 Glucuronide) [cytosol] + H+ [cytosol] | several | - | - | -
beta-glucuronidase reaction product export N-(4-Hydroxyphenyl)Propanamide (AM5), periplasmatic | N-(4-Hydroxyphenyl)Propanamide (AM5) [cytosol] -> N-(4-Hydroxyphenyl)Propanamide (AM5) [periplasm] | several | - | - | -
N-(4-Hydroxyphenyl)Propanamide (AM5) diffusion extracellular to periplasm | N-(4-Hydroxyphenyl)Propanamide (AM5) [extracellular space] <-> N-(4-Hydroxyphenyl)Propanamide (AM5) [periplasm] | several | - | - | -
Desmethylnoralfentanil Glucuronide (AM6 Glucuronide) diffusion extracellular to periplasm | Desmethylnoralfentanil Glucuronide (AM6 Glucuronide) [extracellular space] <-> Desmethylnoralfentanil Glucuronide (AM6 Glucuronide) [periplasm] | several | - | - | -
Glucuronate transport in via proton symport Desmethylnoralfentanil Glucuronide (AM6 Glucuronide), periplasmatic | Desmethylnoralfentanil Glucuronide (AM6 Glucuronide) [periplasm] + H+ [periplasm] -> Desmethylnoralfentanil Glucuronide (AM6 Glucuronide) [cytosol] + H+ [cytosol] | several | - | - | -
beta-glucuronidase reaction product export Desmethylnoralfentanil (AM6), periplasmatic | Desmethylnoralfentanil (AM6) [cytosol] -> Desmethylnoralfentanil (AM6) [periplasm] | several | - | - | -
Desmethylnoralfentanil (AM6) diffusion extracellular to periplasm | Desmethylnoralfentanil (AM6) [extracellular space] <-> Desmethylnoralfentanil (AM6) [periplasm] | several | - | - | -
Carboxylamiodarone Glucuronide (M19) diffusion extracellular to periplasm | Carboxylamiodarone Glucuronide (M19) [extracellular space] <-> Carboxylamiodarone Glucuronide (M19) [periplasm] | several | - | - | -
Glucuronate transport in via proton symport Carboxylamiodarone Glucuronide (M19), periplasmatic | Carboxylamiodarone Glucuronide (M19) [periplasm] + H+ [periplasm] -> Carboxylamiodarone Glucuronide (M19) [cytosol] + H+ [cytosol] | several | - | - | -
beta-glucuronidase reaction product export Carboxylamiodarone (M12), periplasmatic | Carboxylamiodarone (M12) [cytosol] -> Carboxylamiodarone (M12) [periplasm] | several | - | - | -
Carboxylamiodarone (M12) diffusion extracellular to periplasm | Carboxylamiodarone (M12) [extracellular space] <-> Carboxylamiodarone (M12) [periplasm] | several | - | - | -
Amiodarone Glucuronide (M16) diffusion extracellular to periplasm | Amiodarone Glucuronide (M16) [extracellular space] <-> Amiodarone Glucuronide (M16) [periplasm] | several | - | - | -
Glucuronate transport in via proton symport Amiodarone Glucuronide (M16), periplasmatic | Amiodarone Glucuronide (M16) [periplasm] + H+ [periplasm] -> Amiodarone Glucuronide (M16) [cytosol] + H+ [cytosol] | several | - | - | -
beta-glucuronidase reaction product export Amiodarone, periplasmatic | Amiodarone [cytosol] -> Amiodarone [periplasm] | several | - | - | -
Amiodarone diffusion extracellular to periplasm | Amiodarone [extracellular space] <-> Amiodarone [periplasm] | several | - | - | -
Amantadine M6 Glucuronide diffusion extracellular to periplasm | Amantadine M6 Glucuronide [extracellular space] <-> Amantadine M6 Glucuronide [periplasm] | several | - | - | -
Glucuronate transport in via proton symport Amantadine M6 Glucuronide, periplasmatic | Amantadine M6 Glucuronide [periplasm] + H+ [periplasm] -> Amantadine M6 Glucuronide [cytosol] + H+ [cytosol] | several | - | - | -
beta-glucuronidase reaction product export Oxidation Product Of M3 M6, periplasmatic | Oxidation Product Of M3 M6 [cytosol] -> Oxidation Product Of M3 M6 [periplasm] | several | - | - | -
Oxidation Product Of M3 M6 diffusion extracellular to periplasm | Oxidation Product Of M3 M6 [extracellular space] <-> Oxidation Product Of M3 M6 [periplasm] | several | - | - | -
4-Aminobenzoylglycine Glucuronide diffusion extracellular to periplasm | 4-Aminobenzoylglycine Glucuronide [extracellular space] <-> 4-Aminobenzoylglycine Glucuronide [periplasm] | several | - | - | -
Glucuronate transport in via proton symport 4-Aminobenzoylglycine Glucuronide, periplasmatic | 4-Aminobenzoylglycine Glucuronide [periplasm] + H+ [periplasm] -> 4-Aminobenzoylglycine Glucuronide [cytosol] + H+ [cytosol] | several | - | - | -
beta-glucuronidase reaction product export 4-Aminobenzoylglycine, periplasmatic | 4-Aminobenzoylglycine [cytosol] -> 4-Aminobenzoylglycine [periplasm] | several | - | - | -
4-Aminobenzoylglycine diffusion extracellular to periplasm | 4-Aminobenzoylglycine [extracellular space] <-> 4-Aminobenzoylglycine [periplasm] | several | - | - | -
7-Amino Nitrozepam diffusion extracellular to periplasm | 7-Amino Nitrozepam [extracellular space] <-> 7-Amino Nitrozepam [periplasm] | several | - | - | -
L-arabinose diffusion extracellular to periplasm | L-arabinose [extracellular space] <-> L-arabinose [periplasm] | several | - | - | -
L-arabinose transport via ABC system, periplasmatic | L-arabinose [periplasm] + ATP [cytosol] + H2O [cytosol] -> ADP [cytosol] + L-arabinose [cytosol] + H+ [cytosol] + phosphate [cytosol] | several | 3.6.3.17 | - | -
Arbutin diffusion extracellular to periplasm | Arbutin [extracellular space] <-> Arbutin [periplasm] | several | - | - | -
arbutin transport via PEP:Pyr PTS, periplasmatic | Arbutin [periplasm] + Phosphoenolpyruvate [cytosol] -> Arbutin 6-phosphate [cytosol] + Pyruvate [cytosol] | several | - | - | -
L-arginine diffusion extracellular to periplasm | L-arginine [extracellular space] <-> L-arginine [periplasm] | several | - | - | -
Y+Lat2 Utilized Transport, periplasmatic | L-arginine [periplasm] + Ornithine [cytosol] <-> L-arginine [cytosol] + Ornithine [periplasm] | several | - | - | -
ornithine transport via ABC system, periplasmatic | ATP [cytosol] + H2O [cytosol] + Ornithine [periplasm] -> ADP [cytosol] + H+ [cytosol] + Ornithine [cytosol] + phosphate [cytosol] | several | 3.6.3.21 | - | -
putrescine/ornithine antiporter, periplasmatic | Ornithine [cytosol] + Putrescine [periplasm] <-> Ornithine [periplasm] + Putrescine [cytosol] | several | - | - | -
Ornithine diffusion extracellular to periplasm | Ornithine [extracellular space] <-> Ornithine [periplasm] | several | - | - | -
putrescine excretion (cytosol to extracellular), periplasmatic | Putrescine [cytosol] -> Putrescine [periplasm] | several | - | - | -
Putrescine-ABC transport, periplasmatic | ATP [cytosol] + H2O [cytosol] + Putrescine [periplasm] -> ADP [cytosol] + H+ [cytosol] + phosphate [cytosol] + Putrescine [cytosol] | several | 3.6.3.31 | - | -
putrescine transport in via proton symport, periplasmatic | H+ [periplasm] + Putrescine [periplasm] -> H+ [cytosol] + Putrescine [cytosol] | several | - | - | -
Putrescine diffusion extracellular to periplasm | Putrescine [extracellular space] <-> Putrescine [periplasm] | several | - | - | -
L-asparagine diffusion extracellular to periplasm | L-asparagine [extracellular space] <-> L-asparagine [periplasm] | several | - | - | -
L-asparagine reversible transport via proton symport, periplasmatic | L-asparagine [periplasm] + H+ [periplasm] <-> L-asparagine [cytosol] + H+ [cytosol] | several | - | - | -
arsenite diffusion extracellular to periplasm | arsenite [extracellular space] <-> arsenite [periplasm] | several | - | - | -
arsenite transport via diffusion, periplasmatic | arsenite [periplasm] <-> arsenite [cytosol] | several | - | - | -
arsenate diffusion extracellular to periplasm | arsenate [extracellular space] <-> arsenate [periplasm] | several | - | - | -
Arsenate transport via permease, periplasmatic | arsenate [periplasm] <-> arsenate [cytosol] | several | - | - | -
L-aspartate diffusion extracellular to periplasm | L-aspartate [extracellular space] <-> L-aspartate [periplasm] | several | - | - | -
L-aspartate transport via ABC system, periplasmatic | L-aspartate [periplasm] + ATP [cytosol] + H2O [cytosol] -> ADP [cytosol] + L-aspartate [cytosol] + H+ [cytosol] + phosphate [cytosol] | several | 3.6.3.21 | - | -
Aspartate transport via proton symport (2 H) irreversible, periplasmatic | L-aspartate [periplasm] + 2 H+ [periplasm] -> L-aspartate [cytosol] + 2 H+ [cytosol] | several | - | - | -
L-asparate transport via proton symport (3 H), periplasmatic | L-aspartate [periplasm] + 3 H+ [periplasm] -> L-aspartate [cytosol] + 3 H+ [cytosol] | several | - | - | -
beta-glucuronidase reaction product export atorvastatin-acid, periplasmatic | atorvastatin-acid [cytosol] -> atorvastatin-acid [periplasm] | several | - | - | -
atorvastatin-acid diffusion extracellular to periplasm | atorvastatin-acid [extracellular space] <-> atorvastatin-acid [periplasm] | several | - | - | -
atorvastatin-acyl-glucuronide / G2 diffusion extracellular to periplasm | atorvastatin-acyl-glucuronide / G2 [extracellular space] <-> atorvastatin-acyl-glucuronide / G2 [periplasm] | several | - | - | -
Glucuronate transport in via proton symport atorvastatin-acyl-glucuronide / G2, periplasmatic | atorvastatin-acyl-glucuronide / G2 [periplasm] + H+ [periplasm] -> atorvastatin-acyl-glucuronide / G2 [cytosol] + H+ [cytosol] | several | - | - | -
atorvastatin-ether-glucuronide -G1 diffusion extracellular to periplasm | atorvastatin-ether-glucuronide -G1 [extracellular space] <-> atorvastatin-ether-glucuronide -G1 [periplasm] | several | - | - | -
Glucuronate transport in via proton symport atorvastatin-ether-glucuronide -G1, periplasmatic | atorvastatin-ether-glucuronide -G1 [periplasm] + H+ [periplasm] -> atorvastatin-ether-glucuronide -G1 [cytosol] + H+ [cytosol] | several | - | - | -
atorvastatin-lactone-ether-glucuronide / G3 diffusion extracellular to periplasm | atorvastatin-lactone-ether-glucuronide / G3 [extracellular space] <-> atorvastatin-lactone-ether-glucuronide / G3 [periplasm] | several | - | - | -
Glucuronate transport in via proton symport atorvastatin-lactone-ether-glucuronide / G3, periplasmatic | atorvastatin-lactone-ether-glucuronide / G3 [periplasm] + H+ [periplasm] -> atorvastatin-lactone-ether-glucuronide / G3 [cytosol] + H+ [cytosol] | several | - | - | -
beta-glucuronidase reaction product export atorvastatin-lactone, periplasmatic | atorvastatin-lactone [cytosol] -> atorvastatin-lactone [periplasm] | several | - | - | -
atorvastatin-lactone diffusion extracellular to periplasm | atorvastatin-lactone [extracellular space] <-> atorvastatin-lactone [periplasm] | several | - | - | -
Bis-(P-Hydroxy-Phenyl)-Pyridyl-2-Methane Glucuronide diffusion extracellular to periplasm | Bis-(P-Hydroxy-Phenyl)-Pyridyl-2-Methane Glucuronide [extracellular space] <-> Bis-(P-Hydroxy-Phenyl)-Pyridyl-2-Methane Glucuronide [periplasm] | several | - | - | -
Glucuronate transport in via proton symport Bis-(P-Hydroxy-Phenyl)-Pyridyl-2-Methane Glucuronide, periplasmatic | Bis-(P-Hydroxy-Phenyl)-Pyridyl-2-Methane Glucuronide [periplasm] + H+ [periplasm] -> Bis-(P-Hydroxy-Phenyl)-Pyridyl-2-Methane Glucuronide [cytosol] + H+ [cytosol] | several | - | - | -
beta-glucuronidase reaction product export (Bis-(P-Hydroxyphenyl)-Pyridyl-2-Methane, periplasmatic | (Bis-(P-Hydroxyphenyl)-Pyridyl-2-Methane [cytosol] -> (Bis-(P-Hydroxyphenyl)-Pyridyl-2-Methane [periplasm] | several | - | - | -
(Bis-(P-Hydroxyphenyl)-Pyridyl-2-Methane diffusion extracellular to periplasm | (Bis-(P-Hydroxyphenyl)-Pyridyl-2-Methane [extracellular space] <-> (Bis-(P-Hydroxyphenyl)-Pyridyl-2-Methane [periplasm] | several | - | - | -
beta-glucuronidase reaction product export BILR 355, periplasmatic | BILR 355 [cytosol] -> BILR 355 [periplasm] | several | - | - | -
BILR 355 diffusion extracellular to periplasm | BILR 355 [extracellular space] <-> BILR 355 [periplasm] | several | - | - | -
BILR M10 diffusion extracellular to periplasm | BILR M10 [extracellular space] <-> BILR M10 [periplasm] | several | - | - | -
Glucuronate transport in via proton symport BILR M10, periplasmatic | BILR M10 [periplasm] + H+ [periplasm] -> BILR M10 [cytosol] + H+ [cytosol] | several | - | - | -
BILR M12 diffusion extracellular to periplasm | BILR M12 [extracellular space] <-> BILR M12 [periplasm] | several | - | - | -
Glucuronate transport in via proton symport BILR M12, periplasmatic | BILR M12 [periplasm] + H+ [periplasm] -> BILR M12 [cytosol] + H+ [cytosol] | several | - | - | -
beta-glucuronidase reaction product export BILR M14, periplasmatic | BILR M14 [cytosol] -> BILR M14 [periplasm] | several | - | - | -
BILR M14 diffusion extracellular to periplasm | BILR M14 [extracellular space] <-> BILR M14 [periplasm] | several | - | - | -
BILR M15 diffusion extracellular to periplasm | BILR M15 [extracellular space] <-> BILR M15 [periplasm] | several | - | - | -
Glucuronate transport in via proton symport BILR M15, periplasmatic | BILR M15 [periplasm] + H+ [periplasm] -> BILR M15 [cytosol] + H+ [cytosol] | several | - | - | -
BILR M16 diffusion extracellular to periplasm | BILR M16 [extracellular space] <-> BILR M16 [periplasm] | several | - | - | -
Glucuronate transport in via proton symport BILR M16, periplasmatic | BILR M16 [periplasm] + H+ [periplasm] -> BILR M16 [cytosol] + H+ [cytosol] | several | - | - | -
beta-glucuronidase reaction product export BILR M7, periplasmatic | BILR M7 [cytosol] -> BILR M7 [periplasm] | several | - | - | -
BILR M7 diffusion extracellular to periplasm | BILR M7 [extracellular space] <-> BILR M7 [periplasm] | several | - | - | -
Bosentan Glucuronide diffusion extracellular to periplasm | Bosentan Glucuronide [extracellular space] <-> Bosentan Glucuronide [periplasm] | several | - | - | -
Glucuronate transport in via proton symport Bosentan Glucuronide, periplasmatic | Bosentan Glucuronide [periplasm] + H+ [periplasm] -> Bosentan Glucuronide [cytosol] + H+ [cytosol] | several | - | - | -
beta-glucuronidase reaction product export Bosentan, periplasmatic | Bosentan [cytosol] -> Bosentan [periplasm] | several | - | - | -
Bosentan diffusion extracellular to periplasm | Bosentan [extracellular space] <-> Bosentan [periplasm] | several | - | - | -
Biotin diffusion extracellular to periplasm | Biotin [extracellular space] <-> Biotin [periplasm] | several | - | - | -
Biotin uptake via permease (reversible), periplasmatic | Biotin [periplasm] <-> Biotin [cytosol] | several | - | - | -
butanesulfonate diffusion extracellular to periplasm | butanesulfonate [extracellular space] <-> butanesulfonate [periplasm] | several | - | - | -
butanesulfonate transport via ABC system, periplasmatic | ATP [cytosol] + butanesulfonate [periplasm] + H2O [cytosol] -> ADP [cytosol] + butanesulfonate [cytosol] + H+ [cytosol] + phosphate [cytosol] | several | - | - | -
butyrate diffusion extracellular to periplasm | Butyrate [extracellular space] <-> Butyrate [periplasm] | several | - | - | -
Butyrate Transport via Proton Symport, Reversible, periplasmatic | Butyrate [periplasm] + H+ [periplasm] <-> Butyrate [cytosol] + H+ [cytosol] | several | - | - | -
Benzamide transport via proton symport, periplasm | Benzamide [periplasm] + H+ [periplasm] <-> Benzamide [cytosol] + H+ [cytosol] | several | - | - | -
Benzoic Acid Glucuronide diffusion extracellular to periplasm | Benzoic Acid Glucuronide [extracellular space] <-> Benzoic Acid Glucuronide [periplasm] | several | - | - | -
Glucuronate transport in via proton symport Benzoic Acid Glucuronide, periplasmatic | Benzoic Acid Glucuronide [periplasm] + H+ [periplasm] -> Benzoic Acid Glucuronide [cytosol] + H+ [cytosol] | several | - | - | -
beta-glucuronidase reaction product export Benzoate, periplasmatic | benzoate [cytosol] -> benzoate [periplasm] | several | - | - | -
benzoate diffusion extracellular to periplasm | benzoate [extracellular space] <-> benzoate [periplasm] | several | - | - | -
chenodeoxycholate diffusion extracellular to periplasm | chenodeoxycholate [extracellular space] <-> chenodeoxycholate [periplasm] | several | - | - | -
Bile acid transport, chenodeoxycholate, periplasmatic | chenodeoxycholate [periplasm] + H+ [periplasm] <-> chenodeoxycholate [cytosol] + H+ [cytosol] | several | - | - | -
calcium(2+) diffusion extracellular to periplasm | calcium(2+) [extracellular space] <-> calcium(2+) [periplasm] | several | 3.6.3.8 | - | -
Calcium transport via proton antiport, irreversible, periplasmatic | calcium(2+) [periplasm] + H+ [cytosol] -> calcium(2+) [cytosol] + H+ [periplasm] | several | - | - | -
S-carboxy ibuprofen glucuronide diffusion extracellular to periplasm | S-carboxy ibuprofen glucuronide [extracellular space] <-> S-carboxy ibuprofen glucuronide [periplasm] | several | - | - | -
Glucuronate transport in via proton symport (in),S-carboxy ibuprofen glucuronide, periplasmatic | S-carboxy ibuprofen glucuronide [periplasm] + H+ [periplasm] -> S-carboxy ibuprofen glucuronide [cytosol] + H+ [cytosol] | several | - | - | -
beta-glucuronidase reaction product export,S-carboxy ibuprofen, periplasmatic | S-carboxy ibuprofen [cytosol] -> S-carboxy ibuprofen [periplasm] | several | - | - | -
S-carboxy ibuprofen diffusion extracellular to periplasm | S-carboxy ibuprofen [extracellular space] <-> S-carboxy ibuprofen [periplasm] | several | - | - | -
Cob(I)alamin diffusion extracellular to periplasm | Cob(I)alamin [extracellular space] <-> Cob(I)alamin [periplasm] | several | - | - | -
Cob(1)alamin transport via ABC system, periplasmatic | ATP [cytosol] + Cob(I)alamin [periplasm] + H2O [cytosol] -> ADP [cytosol] + Cob(I)alamin [cytosol] + H+ [cytosol] + phosphate [cytosol] | several | 3.6.3.33 | - | -
Cobalamin secretion, periplasmatic | Cob(I)alamin [cytosol] -> Cob(I)alamin [periplasm] | several | - | - | -
Cob(II)alamin diffusion extracellular to periplasm | Cob(II)alamin [extracellular space] <-> Cob(II)alamin [periplasm] | several | - | - | -
Cob(II)alamin transport via ABC system, periplasmatic | ATP [cytosol] + Cob(II)alamin [periplasm] + H2O [cytosol] -> ADP [cytosol] + Cob(II)alamin [cytosol] + H+ [cytosol] + phosphate [cytosol] | several | - | - | -
Carbamazepine Glucuronide diffusion extracellular to periplasm | Carbamazepine Glucuronide [extracellular space] <-> Carbamazepine Glucuronide [periplasm] | several | - | - | -
Glucuronate transport in via proton symport Carbamazepine Glucuronide, periplasmatic | Carbamazepine Glucuronide [periplasm] + H+ [periplasm] -> Carbamazepine Glucuronide [cytosol] + H+ [cytosol] | several | - | - | -
beta-glucuronidase reaction product export Carbamazepine, periplasmatic | Carbamazepine [cytosol] -> Carbamazepine [periplasm] | several | - | - | -
Carbamazepine diffusion extracellular to periplasm | Carbamazepine [extracellular space] <-> Carbamazepine [periplasm] | several | - | - | -
cadmium transport out via ABC system, periplasmatic | ATP [cytosol] + Cadmium [cytosol] + H2O [cytosol] -> ADP [cytosol] + Cadmium [periplasm] + H+ [cytosol] + phosphate [cytosol] | several | - | - | -
Cadmium diffusion extracellular to periplasm | Cadmium [extracellular space] <-> Cadmium [periplasm] | several | - | - | -
CD6168 Glucuronide diffusion extracellular to periplasm | CD6168 Glucuronide [extracellular space] <-> CD6168 Glucuronide [periplasm] | several | - | - | -
Glucuronate transport in via proton symport CD6168 Glucuronide, periplasmatic | CD6168 Glucuronide [periplasm] + H+ [periplasm] -> CD6168 Glucuronide [cytosol] + H+ [cytosol] | several | - | - | -
beta-glucuronidase reaction product export CD6168, periplasmatic | CD6168 [cytosol] -> CD6168 [periplasm] | several | - | - | -
CD6168 diffusion extracellular to periplasm | CD6168 [extracellular space] <-> CD6168 [periplasm] | several | - | - | -
cellobiose diffusion extracellular to periplasm | cellobiose [extracellular space] <-> cellobiose [periplasm] | several | - | - | -
cellobiose transport via PEPPyr PTS, periplasmatic | cellobiose [periplasm] + Phosphoenolpyruvate [cytosol] -> 6-Phospho-beta-D-glucosyl-(1,4)-D-glucose [cytosol] + Pyruvate [cytosol] | several | - | - | -
L-cysteinylglycine diffusion extracellular to periplasm | L-cysteinylglycine [extracellular space] <-> L-cysteinylglycine [periplasm] | several | - | - | -
L-cysteinylglycine transport via ABC system, periplasmatic | ATP [cytosol] + L-cysteinylglycine [periplasm] + H2O [cytosol] -> ADP [cytosol] + L-cysteinylglycine [cytosol] + H+ [cytosol] + phosphate [cytosol] | several | - | - | -
Chloramphenicol 3-Glucuronide diffusion extracellular to periplasm | Chloramphenicol 3-Glucuronide [extracellular space] <-> Chloramphenicol 3-Glucuronide [periplasm] | several | - | - | -
Glucuronate transport in via proton symport Chloramphenicol 3-Glucuronide, periplasmatic | Chloramphenicol 3-Glucuronide [periplasm] + H+ [periplasm] -> Chloramphenicol 3-Glucuronide [cytosol] + H+ [cytosol] | several | - | - | -
beta-glucuronidase reaction product export Chloramphenicol, periplasmatic | Chloramphenicol [cytosol] -> Chloramphenicol [periplasm] | several | - | - | -
Chloramphenicol diffusion extracellular to periplasm | Chloramphenicol [extracellular space] <-> Chloramphenicol [periplasm] | several | - | - | -
Cholate diffusion extracellular to periplasm | Cholate [extracellular space] <-> Cholate [periplasm] | several | - | - | -
Bile acid transport, cholate, periplasmatic | Cholate [periplasm] + H+ [periplasm] <-> Cholate [cytosol] + H+ [cytosol] | several | - | - | -
Choline diffusion extracellular to periplasm | Choline [extracellular space] <-> Choline [periplasm] | several | - | - | -
choline transport via proton symport, reversible, periplasmatic | Choline [periplasm] + H+ [periplasm] <-> Choline [cytosol] + H+ [cytosol] | several | - | - | -
Citrate diffusion extracellular to periplasm | Citrate [extracellular space] <-> Citrate [periplasm] | several | - | - | -
Citrate transport via succinate antiport, periplasmatic | Citrate [periplasm] + Succinate [cytosol] <-> Citrate [cytosol] + Succinate [periplasm] | several | - | - | -
succinate transport via proton symport (2 H), periplasmatic | 2 H+ [periplasm] + Succinate [periplasm] -> 2 H+ [cytosol] + Succinate [cytosol] | several | - | - | -
Succinate transport via diffusion, periplasmatic | Succinate [cytosol] <-> Succinate [periplasm] | several | - | - | -
Succintate transport via proton symport (3 H), periplasmatic | 3 H+ [periplasm] + Succinate [periplasm] -> 3 H+ [cytosol] + Succinate [cytosol] | several | - | - | -
Succinate diffusion extracellular to periplasm | Succinate [extracellular space] <-> Succinate [periplasm] | several | - | - | -
Carboxycelecoxib Glucuronide diffusion extracellular to periplasm | Carboxycelecoxib Glucuronide [extracellular space] <-> Carboxycelecoxib Glucuronide [periplasm] | several | - | - | -
Glucuronate transport in via proton symport Carboxycelecoxib Glucuronide, periplasmatic | Carboxycelecoxib Glucuronide [periplasm] + H+ [periplasm] -> Carboxycelecoxib Glucuronide [cytosol] + H+ [cytosol] | several | - | - | -
beta-glucuronidase reaction product export Carboxycelecoxib, periplasmatic | Carboxycelecoxib [cytosol] -> Carboxycelecoxib [periplasm] | several | - | - | -
Carboxycelecoxib diffusion extracellular to periplasm | Carboxycelecoxib [extracellular space] <-> Carboxycelecoxib [periplasm] | several | - | - | -
Celecoxib Glucuronide diffusion extracellular to periplasm | Celecoxib Glucuronide [extracellular space] <-> Celecoxib Glucuronide [periplasm] | several | - | - | -
Glucuronate transport in via proton symport Celecoxib Glucuronide, periplasmatic | Celecoxib Glucuronide [periplasm] + H+ [periplasm] -> Celecoxib Glucuronide [cytosol] + H+ [cytosol] | several | - | - | -
beta-glucuronidase reaction product export Celecoxib, periplasmatic | Celecoxib [cytosol] -> Celecoxib [periplasm] | several | - | - | -
Celecoxib diffusion extracellular to periplasm | Celecoxib [extracellular space] <-> Celecoxib [periplasm] | several | - | - | -
beta-glucuronidase reaction product export Clopidogrel Carboxylic Acid, periplasmatic | Clopidogrel Carboxylic Acid [cytosol] -> Clopidogrel Carboxylic Acid [periplasm] | several | - | - | -
Clopidogrel Carboxylic Acid diffusion extracellular to periplasm | Clopidogrel Carboxylic Acid [extracellular space] <-> Clopidogrel Carboxylic Acid [periplasm] | several | - | - | -
Clopidogrel Acyl-Beta-D-Glucuronide diffusion extracellular to periplasm | Clopidogrel Acyl-Beta-D-Glucuronide [extracellular space] <-> Clopidogrel Acyl-Beta-D-Glucuronide [periplasm] | several | - | - | -
Glucuronate transport in via proton symport Clopidogrel Acyl-Beta-D-Glucuronide, periplasmatic | Clopidogrel Acyl-Beta-D-Glucuronide [periplasm] + H+ [periplasm] -> Clopidogrel Acyl-Beta-D-Glucuronide [cytosol] + H+ [cytosol] | several | - | - | -
Chloride diffusion extracellular to periplasm | Chloride [extracellular space] <-> Chloride [periplasm] | several | - | - | -
Major Facilitator(MFS) TCDB:2.A.1.14.6, periplasmatic | Chloride [periplasm] <-> Chloride [cytosol] | several | - | - | -
carbon dioxide diffusion extracellular to periplasm | CO2 [extracellular space] <-> CO2 [periplasm] | several | - | - | -
CO2 Transporter via Diffusion, periplasmatic | CO2 [periplasm] <-> CO2 [cytosol] | several | - | - | -
Co2+ diffusion extracellular to periplasm | Co2+ [extracellular space] <-> Co2+ [periplasm] | several | - | - | -
cobalt transport in/out via permease (no H+), periplasmatic | Co2+ [cytosol] <-> Co2+ [periplasm] | several | - | - | -
L-Carnitine diffusion extracellular to periplasm | L-Carnitine [extracellular space] <-> L-Carnitine [periplasm] | several | - | - | -
Carnitine/butyrobetaine antiporter, periplasmatic | L-Carnitine [periplasm] + gamma-butyrobetaine [cytosol] <-> L-Carnitine [cytosol] + gamma-butyrobetaine [periplasm] | several | - | - | -
gamma-butyrobetaine diffusion extracellular to periplasm | gamma-butyrobetaine [extracellular space] <-> gamma-butyrobetaine [periplasm] | several | - | - | -
beta-glucuronidase reaction product export cerivastatin-M1, periplasmatic | cerivastatin-M1 [cytosol] -> cerivastatin-M1 [periplasm] | several | - | - | -
cerivastatin-M1 diffusion extracellular to periplasm | cerivastatin-M1 [extracellular space] <-> cerivastatin-M1 [periplasm] | several | - | - | -
beta-glucuronidase reaction product export cerivastatin-M23, periplasmatic | cerivastatin-M23 [cytosol] -> cerivastatin-M23 [periplasm] | several | - | - | -
cerivastatin-M23 diffusion extracellular to periplasm | cerivastatin-M23 [extracellular space] <-> cerivastatin-M23 [periplasm] | several | - | - | -

Subsystem: Transport, periplasmatic